Pathway: Biosynthesis of nucleotide sugars - Renibacterium salmoninarum
KEGG pathway rsa01250
Organism: Renibacterium salmoninarum (Prokaryotes > Bacteria > Actinomycetota > Renibacterium)
Projected from a reference pathway through KEGG orthologs, so not all of it need apply to this organism.
Class: Pathway map

UDP-MurNAc biosynthesis, Fru-6P => UDP-MurNAc (module M00995, complete in this genome)
(1) D-Fructose 6-phosphate => D-Glucosamine 6-phosphate. L-Glutamine + D-Fructose 6-phosphate <=> L-Glutamate + D-Glucosamine 6-phosphate (R00768, EC 2.6.1.16). Catalysed by glutamine---fructose-6-phosphate transaminase (isomerizing): RSal33209_1731.
(2) D-Glucosamine 6-phosphate => alpha-D-Glucosamine 1-phosphate. alpha-D-Glucosamine 1-phosphate <=> D-Glucosamine 6-phosphate (R02060, EC 5.4.2.10). Catalysed by phosphoglucosamine mutase: RSal33209_1735.
(3) alpha-D-Glucosamine 1-phosphate => N-Acetyl-alpha-D-glucosamine 1-phosphate. Acetyl-CoA + alpha-D-Glucosamine 1-phosphate <=> CoA + N-Acetyl-alpha-D-glucosamine 1-phosphate (R05332, EC 2.3.1.157). Catalysed by bifunctional UDP-N-acetylglucosamine pyrophosphorylase / glucosamine-1-phosphate N-acetyltransferase: RSal33209_2988.
(4) N-Acetyl-alpha-D-glucosamine 1-phosphate => UDP-N-acetyl-alpha-D-glucosamine. UTP + N-Acetyl-alpha-D-glucosamine 1-phosphate <=> Diphosphate + UDP-N-acetyl-alpha-D-glucosamine (R00416, EC 2.7.7.23). Catalysed by bifunctional UDP-N-acetylglucosamine pyrophosphorylase / glucosamine-1-phosphate N-acetyltransferase: RSal33209_2988.
(5) UDP-N-acetyl-alpha-D-glucosamine => UDP-N-acetyl-3-(1-carboxyvinyl)-D-glucosamine. Phosphoenolpyruvate + UDP-N-acetyl-alpha-D-glucosamine <=> UDP-N-acetyl-3-(1-carboxyvinyl)-D-glucosamine + Orthophosphate (R00660, EC 2.5.1.7). Catalysed by UDP-N-acetylglucosamine 1-carboxyvinyltransferase: RSal33209_1005, RSal33209_1788.
(6) UDP-N-acetyl-3-(1-carboxyvinyl)-D-glucosamine => UDP-N-acetylmuramate. UDP-N-acetylmuramate + NAD+ <=> UDP-N-acetyl-3-(1-carboxyvinyl)-D-glucosamine + NADH + H+ (R03191, EC 1.3.1.98). Catalysed by UDP-N-acetylmuramate dehydrogenase: RSal33209_0944. Alternatively: UDP-N-acetylmuramate + NADP+ <=> UDP-N-acetyl-3-(1-carboxyvinyl)-D-glucosamine + NADPH + H+ (R03192, EC 1.3.1.98). Catalysed by UDP-N-acetylmuramate dehydrogenase: RSal33209_0944.

UDP-L-FucNAc biosynthesis, UDP-GlcNAc => UDP-L-FucNAc (module M00923, complete in this genome)
(1) UDP-N-acetyl-alpha-D-glucosamine => UDP-2-acetamido-2,6-dideoxy-beta-L-arabino-hexos-4-ulose. UDP-N-acetyl-alpha-D-glucosamine <=> UDP-2-acetamido-2,6-dideoxy-beta-L-arabino-hexos-4-ulose + H2O (R09697, EC 4.2.1.115). Catalysed by UDP-N-acetylglucosamine 4,6-dehydratase: capE (RSal33209_1338).
(2) UDP-2-acetamido-2,6-dideoxy-beta-L-arabino-hexos-4-ulose <=> UDP-2-acetamido-2,6-dideoxy-beta-L-lyxo-4-hexulose (R12553, EC 1.1.1.367). Catalysed by UDP-2-acetamido-2,6-beta-L-arabino-hexul-4-ose reductase: capF (RSal33209_1612).
(3) UDP-2-acetamido-2,6-dideoxy-beta-L-lyxo-4-hexulose => UDP-2-acetamido-2,6-dideoxy-beta-L-talose. UDP-2-acetamido-2,6-dideoxy-beta-L-lyxo-4-hexulose + NADPH + H+ <=> UDP-2-acetamido-2,6-dideoxy-beta-L-talose + NADP+ (R12552, EC 1.1.1.367). Catalysed by UDP-2-acetamido-2,6-beta-L-arabino-hexul-4-ose reductase: capF.
(4) UDP-2-acetamido-2,6-dideoxy-beta-L-talose <=> UDP-N-acetyl-beta-L-fucosamine (R10676, EC 5.1.3.28). Catalysed by UDP-N-acetyl-L-fucosamine synthase: RSal33209_1611.

GDP-Man biosynthesis, Fru-6P => GDP-Man (module M01000, complete in this genome)
(1) D-Fructose 6-phosphate <=> D-Mannose 6-phosphate. D-Mannose 6-phosphate <=> D-Fructose 6-phosphate (R00772, EC 5.3.1.8). Catalysed by mannose-6-phosphate isomerase: RSal33209_3026.
(2) D-Mannose 6-phosphate <=> D-Mannose 1-phosphate (R01818, EC 5.4.2.8). Catalysed by phosphomannomutase: RSal33209_0028, RSal33209_2965.
(3) D-Mannose 1-phosphate => GDP-mannose. GTP + D-Mannose 1-phosphate <=> Diphosphate + GDP-mannose (R00885, EC 2.7.7.13). Catalysed by mannose-1-phosphate guanylyltransferase: RSal33209_0304.

UDP-Gal biosynthesis, Gal => UDP-Gal (module M00554, complete in this genome)
(1) alpha-D-Galactose => alpha-D-Galactose 1-phosphate. ATP + alpha-D-Galactose <=> ADP + alpha-D-Galactose 1-phosphate (R01092, EC 2.7.1.6). Catalysed by galactokinase: RSal33209_3056.
(2) alpha-D-Galactose 1-phosphate => UDP-alpha-D-galactose. UDP-glucose + alpha-D-Galactose 1-phosphate <=> D-Glucose 1-phosphate + UDP-alpha-D-galactose (R00955, EC 2.7.7.12). Catalysed by UDPglucose--hexose-1-phosphate uridylyltransferase: RSal33209_3055.

UDP-Galf biosynthesis, UDP-Glc => UDP-Galf (module M01004, complete in this genome)
(1) UDP-glucose <=> UDP-alpha-D-galactose (R00291, EC 5.1.3.2). Catalysed by UDP-glucose 4-epimerase: RSal33209_1177.
(2) UDP-alpha-D-galactose <=> UDP-alpha-D-galactofuranose (R00505, EC 5.4.99.9). Catalysed by UDP-galactopyranose mutase: RSal33209_1618.

UDP-Glc biosynthesis, Glc => UDP-Glc (module M00549, partly present)
(1) alpha-D-Glucose => alpha-D-Glucose 6-phosphate. ATP + alpha-D-Glucose <=> ADP + alpha-D-Glucose 6-phosphate (R01786, EC 2.7.1.2). Catalysed by glucokinase: RSal33209_0907, RSal33209_1331, RSal33209_2518, RSal33209_2779. Alternatively: Polyphosphate + alpha-D-Glucose <=> Polyphosphate + alpha-D-Glucose 6-phosphate (R02189, EC 2.7.1.63). Catalysed by polyphosphate glucokinase: RSal33209_2474.
(2) alpha-D-Glucose 6-phosphate => D-Glucose 1-phosphate. Reaction R00959. No gene is listed for this step.
(3) D-Glucose 1-phosphate => UDP-glucose. UTP + D-Glucose 1-phosphate <=> Diphosphate + UDP-glucose (R00289, EC 2.7.7.9). Catalysed by UTP--glucose-1-phosphate uridylyltransferase: RSal33209_1750.

Further reactions
- GDP-mannose => GDP-4-dehydro-6-deoxy-D-mannose. GDP-mannose <=> GDP-4-dehydro-6-deoxy-D-mannose + H2O (R00888, EC 4.2.1.47). Catalysed by GDPmannose 4,6-dehydratase: RSal33209_1340, RSal33209_1341.
- UDP-glucose => UDP-glucuronate. UDP-glucose + H2O + 2 NAD+ <=> UDP-glucuronate + 2 NADH + 2 H+ (R00286, EC 1.1.1.22). Catalysed by UDPglucose 6-dehydrogenase: RSal33209_2984.
- D-Glucose 1-phosphate => ADP-glucose. ATP + D-Glucose 1-phosphate <=> Diphosphate + ADP-glucose (R00948, EC 2.7.7.27). Catalysed by glucose-1-phosphate adenylyltransferase: RSal33209_2080.
- dTDP-6-deoxy-beta-L-talose <=> dTDP-L-rhamnose (R10279, EC 5.1.3.25). Catalysed by dTDP-L-rhamnose 4-epimerase: RSal33209_0690.
- alpha-D-Glucose 6-phosphate <=> D-Fructose 6-phosphate (R13199, EC 5.3.1.9). Catalysed by glucose-6-phosphate isomerase: RSal33209_2248.
- UDP-L-arabinose <=> UDP-L-arabinofuranose (R09009, EC 5.4.99.9). Catalysed by UDP-galactopyranose mutase: RSal33209_1618.
- D-Fructose => D-Fructose 6-phosphate. ATP + D-Fructose <=> ADP + D-Fructose 6-phosphate (R00760, EC 2.7.1.4). Catalysed by fructokinase: RSal33209_0094.

Modules complete in this genome
- UDP-Gal biosynthesis, Gal => UDP-Gal (M00554)
- UDP-L-FucNAc biosynthesis, UDP-GlcNAc => UDP-L-FucNAc (M00923)
- UDP-GlcNAc biosynthesis, prokaryotes, Fru-6P => UDP-GlcNAc (M00909)
- UDP-MurNAc biosynthesis, Fru-6P => UDP-MurNAc (M00995)
- UDP-Galf biosynthesis, UDP-Glc => UDP-Galf (M01004)
- GDP-Man biosynthesis, Fru-6P => GDP-Man (M01000)
